Path2Models BMID000000141378: genome-scale metabolic model of Finegoldia magna (strain ATCC 29328)
Generated automatically from KEGG and MetaCyc with the SuBliMinaL Toolbox for the Path2Models project (PMID 24180668). The file also holds 1142 placeholder transport steps without genes, one for each metabolite, which are not listed.

The model has 1045 reactions, 2221 metabolites and 694 genes. Metabolites by compartment: intracellular 1094, extracellular 1094, biomass 33.
The model assigns no subsystems; reactions are grouped by the KEGG pathway of their KEGG reaction, so a group may be only a fragment of its pathway. Arrows are two-way because the pipeline did not curate directions.

Subsystems (reactions, genes):
- Reactions with no subsystem: 414, 221
- Purine metabolism: 84, 96
- Pyrimidine metabolism: 66, 60
- Glycolysis / Gluconeogenesis: 31, 38
- Pyruvate metabolism: 29, 30
- One carbon pool by folate: 28, 20
- Aminoacyl-tRNA biosynthesis: 26, 51
- Methane metabolism: 25, 44
- Glycine, serine and threonine metabolism: 25, 30
- Amino sugar and nucleotide sugar metabolism: 23, 27
- Pentose phosphate pathway: 22, 26
- Arginine and proline metabolism: 21, 18
- Folate biosynthesis: 21, 16
- Alanine, aspartate and glutamate metabolism: 20, 29
- Carbon fixation in photosynthetic organisms: 19, 25
- Cysteine and methionine metabolism: 19, 24
- Nicotinate and nicotinamide metabolism: 18, 12
- Carbon fixation pathways in prokaryotes: 17, 31
- Peptidoglycan biosynthesis: 17, 21
- Citrate cycle (TCA cycle): 16, 14
- Glyoxylate and dicarboxylate metabolism: 16, 18
- Terpenoid backbone biosynthesis: 16, 19
- Phenylalanine, tyrosine and tryptophan biosynthesis: 15, 16
- Fructose and mannose metabolism: 14, 19
- Starch and sucrose metabolism: 13, 16
- Pantothenate and CoA biosynthesis: 13, 13
- Thiamine metabolism: 13, 16
- Glycerophospholipid metabolism: 12, 15
- Valine, leucine and isoleucine degradation: 11, 7
- Nitrogen metabolism: 11, 9
- Histidine metabolism: 11, 4
- Vitamin B6 metabolism: 11, 5
- Valine, leucine and isoleucine biosynthesis: 10, 4
- Butanoate metabolism: 9, 16
- Galactose metabolism: 9, 8
- Porphyrin and chlorophyll metabolism: 9, 11
- Fatty acid biosynthesis: 8, 1
- Glycerolipid metabolism: 8, 12
- Phenylalanine metabolism: 8, 7
- Selenocompound metabolism: 8, 9
- Glutathione metabolism: 8, 7
- D-Glutamine and D-glutamate metabolism: 6, 12
- Lysine biosynthesis: 6, 10
- Biotin metabolism: 6, 2
- Steroid degradation: 6, 0
- Tropane, piperidine and pyridine alkaloid biosynthesis: 5, 4
- Benzoate degradation: 5, 2
- Pentose and glucuronate interconversions: 4, 6
- Ascorbate and aldarate metabolism: 4, 5
- Tryptophan metabolism: 4, 2
- Propanoate metabolism: 4, 6
- Lipoic acid metabolism: 4, 3
- Polyketide sugar unit biosynthesis: 4, 2
- Streptomycin biosynthesis: 4, 2
- Biosynthesis of unsaturated fatty acids: 3, 2
- Cyanoamino acid metabolism: 3, 7
- Taurine and hypotaurine metabolism: 3, 7
- Glucosinolate biosynthesis: 3, 2
- Tyrosine metabolism: 3, 1
- Chloroalkane and chloroalkene degradation: 3, 1
- Riboflavin metabolism: 3, 1
- Xylene degradation: 3, 1
- alpha-Linolenic acid metabolism: 3, 1
- Isoquinoline alkaloid biosynthesis: 2, 1
- D-Alanine metabolism: 2, 4
- Primary bile acid biosynthesis: 2, 2
- Fatty acid degradation: 2, 2
- Lysine degradation: 2, 2
- Dioxin degradation: 2, 1
- Inositol phosphate metabolism: 1, 2
- beta-Alanine metabolism: 1, 1
- Ubiquinone and other terpenoid-quinone biosynthesis: 1, 1
- Novobiocin biosynthesis: 1, 1
- Nitrotoluene degradation: 1, 4
- Zeatin biosynthesis: 1, 1
- Biosynthesis of ansamycins: 1, 1
- Limonene and pinene degradation: 1, 1
- Aminobenzoate degradation: 1, 1
- Biosynthesis of vancomycin group antibiotics: 1, 0
- Caprolactam degradation: 1, 1
- Fatty acid elongation: 1, 1
- Phenylpropanoid biosynthesis: 1, 1
- Flavonoid biosynthesis: 1, 1
- Stilbenoid, diarylheptanoid and gingerol biosynthesis: 1, 1

Biomass reaction BIOMASS_REACTION: glycine + L-tyrosine zwitterion + L-aspartate(1-) + L-lysinium(1+) + L-threonine zwitterion + L-isoleucine zwitterion + L-leucine zwitterion + L-valine zwitterion + L-argininium(1+) + L-asparagine zwitterion + glutamate(1-) + L-glutamine zwitterion + L-proline + L-histidine zwitterion + L-alanine zwitterion + L-serine + L-cysteine zwitterion + L-methionine zwitterion + L-phenylalanine + L-tryptophan zwitterion + AMP + GMP(3-) + CMP + UMP(2-) + dAMP + dGMP(2-) + dCMP(2-) + dTMP + glycogen + ATP => ADP + phosphate + biomass